BPE_RA11 (Devlin-Moyer/macaw): photosynthetic 3-hydroxybutanoate biosynthesis (engineered)
Organism: an organism or community that the file does not name
3 reactions and 4 genes.

1. enolase;phosphoglycerate enolase;phosphopyruvate hydratase (2PGADEHYDRAT-RXN), EC 4.2.1.11
   2-phospho-D-glycerate ⇌ phosphoenolpyruvate + H2O  (system)
   Genes: BP2386

2. pyruvate kinase (PEPDEPHOS-RXN), EC 2.7.1.40
   ADP + phosphoenolpyruvate + H+ → ATP + pyruvate  (system)
   Genes: BP3333

3. pyruvate dehydrogenase (PYRUVDEH-RXN)
   CoA + NAD+ + pyruvate → acetyl-CoA + CO2 + NADH  (system)
   Genes: BP0993 or BP1121